Novobiocin biosynthesis in Streptococcus parasanguinis FW213
Subsystem of Path2Models BMID000000142549, a genome-scale metabolic model of Streptococcus parasanguinis FW213. It holds 1 reaction and 1 gene.
The model assigns no subsystems; reactions are grouped by the KEGG pathway of their KEGG reaction, so a group may be only a fragment of its pathway. Arrows are two-way because the pipeline did not curate directions.

reaction | equation | compartment | EC | gene rule | PMID
Prephenate:NAD+ oxidoreductase(decarboxylating) | prephenate + NAD(+) ⇌ NADH(2-) + CO(2) + 3-(4-hydroxyphenyl)pyruvate | intracellular | 1.3.1.12, 1.3.1.43, 1.3.1.52 | Spaf_0863 | -